Metabolic pathways - Arthrobacter sp. U41 (part 1 of 8)
KEGG pathway aru01100
Organism: Arthrobacter sp. U41 (Prokaryotes > Bacteria > Actinomycetota > Arthrobacter)
The steps and any description are KEGG's general ones. This genome's genes are matched to them by orthology.
Class: Pathway map

## Tetrahydrofolate biosynthesis, GTP => THF (module M00126, complete in this genome)
Step 1: GTP <=> Formamidopyrimidine nucleoside triphosphate. GTP + H2O <=> Formamidopyrimidine nucleoside triphosphate (R00428, EC 3.5.4.16). Catalysed by GTP cyclohydrolase IA: ASPU41_06860, ASPU41_10470.
Step 2: Formamidopyrimidine nucleoside triphosphate <=> 2,5-Diaminopyrimidine nucleoside triphosphate. Formamidopyrimidine nucleoside triphosphate + H2O <=> 2,5-Diaminopyrimidine nucleoside triphosphate + Formate (R05046, EC 3.5.4.16). Catalysed by GTP cyclohydrolase IA: ASPU41_06860, ASPU41_10470.
Step 3: 2,5-Diaminopyrimidine nucleoside triphosphate <=> 2,5-Diamino-6-(5'-triphosphoryl-3',4'-trihydroxy-2'-oxopentyl)-amino-4-oxopyrimidine (R05048, EC 3.5.4.16). Catalysed by GTP cyclohydrolase IA: ASPU41_06860, ASPU41_10470.
Step 4: 2,5-Diamino-6-(5'-triphosphoryl-3',4'-trihydroxy-2'-oxopentyl)-amino-4-oxopyrimidine <=> 7,8-Dihydroneopterin 3'-triphosphate. 7,8-Dihydroneopterin 3'-triphosphate + H2O <=> 2,5-Diamino-6-(5'-triphosphoryl-3',4'-trihydroxy-2'-oxopentyl)-amino-4-oxopyrimidine (R04639, EC 3.5.4.16). Catalysed by GTP cyclohydrolase IA: ASPU41_06860, ASPU41_10470.
Step 5: 7,8-Dihydroneopterin 3'-triphosphate <=> Dihydroneopterin phosphate. Reaction R04638. No gene is listed for this step.
Step 6: Dihydroneopterin phosphate <=> 7,8-Dihydroneopterin. Reaction R04621. No gene is listed for this step.
- Alternative to steps 5-6: 7,8-Dihydroneopterin 3'-triphosphate <=> 7,8-Dihydroneopterin. 7,8-Dihydroneopterin 3'-triphosphate + 3 H2O <=> 7,8-Dihydroneopterin + 3 Orthophosphate (R04620, EC 3.1.3.1). Catalysed by alkaline phosphatase D: ASPU41_09615, ASPU41_10375, ASPU41_17475.
Step 7: 7,8-Dihydroneopterin <=> 6-(Hydroxymethyl)-7,8-dihydropterin. 7,8-Dihydroneopterin <=> Glycolaldehyde + 6-(Hydroxymethyl)-7,8-dihydropterin (R03504, EC 4.1.2.25). Catalysed by 7,8-dihydroneopterin aldolase/epimerase/oxygenase: ASPU41_06870.
Step 8: 6-(Hydroxymethyl)-7,8-dihydropterin <=> 6-Hydroxymethyl-7,8-dihydropterin diphosphate. ATP + 6-(Hydroxymethyl)-7,8-dihydropterin <=> AMP + 6-Hydroxymethyl-7,8-dihydropterin diphosphate (R03503, EC 2.7.6.3). Catalysed by 2-amino-4-hydroxy-6-hydroxymethyldihydropteridine diphosphokinase: ASPU41_06875.
Step 9: From the product of step 7: 6-(Hydroxymethyl)-7,8-dihydropterin <=> Dihydropteroate. 6-(Hydroxymethyl)-7,8-dihydropterin + 4-Aminobenzoate <=> Dihydropteroate + H2O (R03066, EC 2.5.1.15). Catalysed by dihydropteroate synthase: ASPU41_06865.
Step 10: From the product of step 8: 6-Hydroxymethyl-7,8-dihydropterin diphosphate <=> Dihydropteroate. 6-Hydroxymethyl-7,8-dihydropterin diphosphate + 4-Aminobenzoate <=> Diphosphate + Dihydropteroate (R03067, EC 2.5.1.15). Catalysed by dihydropteroate synthase: ASPU41_06865.
Step 11: Dihydropteroate <=> Dihydrofolate. ATP + Dihydropteroate + L-Glutamate <=> ADP + Orthophosphate + Dihydrofolate (R02237, EC 6.3.2.12, 6.3.2.17). Catalysed by dihydrofolate synthase / folylpolyglutamate synthase: ASPU41_17695.
Step 12: Dihydrofolate <=> Tetrahydrofolate. Tetrahydrofolate + NAD+ <=> Dihydrofolate + NADH + H+ (R00936, EC 1.5.1.3). Catalysed by dihydrofolate reductase: ASPU41_01055. Alternatively: Tetrahydrofolate + NADP+ <=> Dihydrofolate + NADPH + H+ (R00939, EC 1.5.1.3). Catalysed by dihydrofolate reductase: ASPU41_01055.

## Pentose phosphate pathway (Pentose phosphate cycle) (module M00004, complete in this genome)
Step 1: beta-D-Glucose 6-phosphate <=> D-Glucono-1,5-lactone 6-phosphate. beta-D-Glucose 6-phosphate + NADP+ <=> D-Glucono-1,5-lactone 6-phosphate + NADPH + H+ (R02736, EC 1.1.1.363, 1.1.1.49). Catalysed by glucose-6-phosphate 1-dehydrogenase: ASPU41_06015, ASPU41_15520, ASPU41_18280. Alternatively: beta-D-Glucose 6-phosphate + NAD+ <=> D-Glucono-1,5-lactone 6-phosphate + NADH + H+ (R10907, EC 1.1.1.363). Catalysed by glucose-6-phosphate 1-dehydrogenase: ASPU41_06015, ASPU41_15520, ASPU41_18280.
Step 2: D-Glucono-1,5-lactone 6-phosphate <=> 6-Phospho-D-gluconate. D-Glucono-1,5-lactone 6-phosphate + H2O <=> 6-Phospho-D-gluconate (R02035, EC 3.1.1.31). Catalysed by 6-phosphogluconolactonase: ASPU41_15510.
Step 3: 6-Phospho-D-gluconate <=> D-Ribulose 5-phosphate. 6-Phospho-D-gluconate + NADP+ <=> D-Ribulose 5-phosphate + CO2 + NADPH + H+ (R01528, EC 1.1.1.44). Catalysed by 6-phosphogluconate dehydrogenase: ASPU41_05705, ASPU41_06175, ASPU41_17955. Alternatively: 6-Phospho-D-gluconate + NAD+ <=> D-Ribulose 5-phosphate + CO2 + NADH + H+ (R10221, EC 1.1.1.343). Catalysed by 6-phosphogluconate dehydrogenase: ASPU41_05705, ASPU41_06175, ASPU41_17955.
Step 4: D-Ribulose 5-phosphate <=> D-Xylulose 5-phosphate (R01529, EC 5.1.3.1). Catalysed by ribulose-phosphate 3-epimerase: ASPU41_06100, ASPU41_13695.
Step 5: From the product of step 3: D-Ribulose 5-phosphate <=> D-Ribose 5-phosphate. D-Ribose 5-phosphate <=> D-Ribulose 5-phosphate (R01056, EC 5.3.1.6). Catalysed by ribose 5-phosphate isomerase B: ASPU41_04770, ASPU41_06105, ASPU41_17765.
Step 6: D-Ribose 5-phosphate + D-Xylulose 5-phosphate <=> Sedoheptulose 7-phosphate + D-Glyceraldehyde 3-phosphate. Sedoheptulose 7-phosphate + D-Glyceraldehyde 3-phosphate <=> D-Ribose 5-phosphate + D-Xylulose 5-phosphate (R01641, EC 2.2.1.1). Catalysed by transketolase: ASPU41_04795, ASPU41_04800, ASPU41_06090, ASPU41_15535.
Step 7: Sedoheptulose 7-phosphate + D-Glyceraldehyde 3-phosphate <=> D-Erythrose 4-phosphate + D-Fructose 6-phosphate (R08575, EC 2.2.1.2). Catalysed by transaldolase: ASPU41_06095, ASPU41_15530.
Step 8: D-Erythrose 4-phosphate + D-Xylulose 5-phosphate <=> D-Fructose 6-phosphate + D-Glyceraldehyde 3-phosphate. D-Fructose 6-phosphate + D-Glyceraldehyde 3-phosphate <=> D-Erythrose 4-phosphate + D-Xylulose 5-phosphate (R01067, EC 2.2.1.1). Catalysed by transketolase: ASPU41_04795, ASPU41_04800, ASPU41_06090, ASPU41_15535.
Step 9: D-Fructose 6-phosphate <=> alpha-D-Glucose 6-phosphate. alpha-D-Glucose 6-phosphate <=> D-Fructose 6-phosphate (R13199, EC 5.3.1.9). Catalysed by glucose-6-phosphate isomerase: ASPU41_15525.
Step 10: alpha-D-Glucose 6-phosphate <=> beta-D-Glucose 6-phosphate (R02739, EC 5.3.1.9). Catalysed by glucose-6-phosphate isomerase: ASPU41_15525.

## Glycolysis (Embden-Meyerhof pathway), glucose => pyruvate (module M00001, complete in this genome)
Step 1: alpha-D-Glucose <=> alpha-D-Glucose 6-phosphate. ATP + alpha-D-Glucose <=> ADP + alpha-D-Glucose 6-phosphate (R01786, EC 2.7.1.2). Catalysed by glucokinase: ASPU41_13055. Alternatively: Polyphosphate + alpha-D-Glucose <=> Polyphosphate + alpha-D-Glucose 6-phosphate (R02189, EC 2.7.1.63). Catalysed by polyphosphate glucokinase: ASPU41_13245.
Step 2: alpha-D-Glucose 6-phosphate <=> D-Fructose 6-phosphate. Reaction R13199 (ASPU41_15525), as in step 9 of module M00004.
Step 3: D-Fructose 6-phosphate <=> D-Fructose 1,6-bisphosphate. ATP + D-Fructose 6-phosphate <=> ADP + D-Fructose 1,6-bisphosphate (R00756, EC 2.7.1.11). Catalysed by 6-phosphofructokinase 2: ASPU41_17880; ATP-dependent phosphofructokinase / diphosphate-dependent phosphofructokinase: ASPU41_00990.
Step 4: D-Fructose 1,6-bisphosphate <=> Glycerone phosphate + D-Glyceraldehyde 3-phosphate (R01068, EC 4.1.2.13). Catalysed by fructose-bisphosphate aldolase, class II: ASPU41_06110, ASPU41_08260.
Step 5: Glycerone phosphate <=> D-Glyceraldehyde 3-phosphate. D-Glyceraldehyde 3-phosphate <=> Glycerone phosphate (R01015, EC 5.3.1.1). Catalysed by triosephosphate isomerase (TIM): ASPU41_15495.
Step 6: D-Glyceraldehyde 3-phosphate <=> 3-Phospho-D-glyceroyl phosphate. D-Glyceraldehyde 3-phosphate + Orthophosphate + NAD+ <=> 3-Phospho-D-glyceroyl phosphate + NADH + H+ (R01061, EC 1.2.1.12, 1.2.1.59). Catalysed by glyceraldehyde 3-phosphate dehydrogenase (phosphorylating): ASPU41_06130, ASPU41_15485, ASPU41_17900; glyceraldehyde-3-phosphate dehydrogenase (NAD(P)+) (phosphorylating): ASPU41_16435. Alternatively: D-Glyceraldehyde 3-phosphate + Orthophosphate + NADP+ <=> 3-Phospho-D-glyceroyl phosphate + NADPH + H+ (R01063, EC 1.2.1.59). Catalysed by glyceraldehyde-3-phosphate dehydrogenase (NAD(P)+) (phosphorylating): ASPU41_16435.
Step 7: 3-Phospho-D-glyceroyl phosphate <=> 3-Phospho-D-glycerate. ATP + 3-Phospho-D-glycerate <=> ADP + 3-Phospho-D-glyceroyl phosphate (R01512, EC 2.7.2.3). Catalysed by phosphoglycerate kinase: pgk (ASPU41_15490).
Step 8: 3-Phospho-D-glycerate <=> 2-Phospho-D-glycerate. 2-Phospho-D-glycerate <=> 3-Phospho-D-glycerate (R01518, EC 5.4.2.11). Catalysed by 2,3-bisphosphoglycerate-dependent phosphoglycerate mutase: ASPU41_09140.
Step 9: 2-Phospho-D-glycerate <=> Phosphoenolpyruvate. 2-Phospho-D-glycerate <=> Phosphoenolpyruvate + H2O (R00658, EC 4.2.1.11). Catalysed by enolase 1/2/3: ASPU41_11045.
Step 10: Phosphoenolpyruvate <=> Pyruvate. ATP + Pyruvate <=> ADP + Phosphoenolpyruvate (R00200, EC 2.7.1.40). Catalysed by pyruvate kinase: ASPU41_13795.

## Citrate cycle (TCA cycle, Krebs cycle) (module M00009, complete in this genome)
Step 1: Acetyl-CoA + Oxaloacetate <=> Citrate. Citrate + CoA <=> Acetyl-CoA + H2O + Oxaloacetate (R00351, EC 2.3.3.1, 2.3.3.5). Catalysed by citrate synthase: ASPU41_00075; 2-methylcitrate synthase: ASPU41_12925.
Step 2: Citrate <=> Isocitrate. Citrate <=> cis-Aconitate + H2O (R01325, EC 4.2.1.3). Catalysed by aconitate hydratase: acnA (ASPU41_13505). Then: Isocitrate <=> cis-Aconitate + H2O (R01900, EC 4.2.1.3). Catalysed by aconitate hydratase: acnA. Alternatively: Citrate <=> Isocitrate (R01324, EC 4.2.1.3). Catalysed by aconitate hydratase: acnA.
Step 3: Isocitrate <=> 2-Oxoglutarate. Isocitrate + NADP+ <=> Oxalosuccinate + NADPH + H+ (R01899, EC 1.1.1.42). Catalysed by isocitrate dehydrogenase: ASPU41_10810. Then: Oxalosuccinate <=> 2-Oxoglutarate + CO2 (R00268, EC 1.1.1.42). Catalysed by isocitrate dehydrogenase: ASPU41_10810. Alternatively: Isocitrate + NADP+ <=> 2-Oxoglutarate + CO2 + NADPH + H+ (R00267, EC 1.1.1.42). Catalysed by isocitrate dehydrogenase: ASPU41_10810.
Step 4: 2-Oxoglutarate + Enzyme N6-(lipoyl)lysine => [Dihydrolipoyllysine-residue succinyltransferase] S-succinyldihydrolipoyllysine. 2-Oxoglutarate + Thiamin diphosphate <=> 3-Carboxy-1-hydroxypropyl-ThPP + CO2 (R00621, EC 1.2.4.2). Catalysed by multifunctional 2-oxoglutarate metabolism enzyme: kgd (ASPU41_19200). Then: 3-Carboxy-1-hydroxypropyl-ThPP + Enzyme N6-(lipoyl)lysine <=> [Dihydrolipoyllysine-residue succinyltransferase] S-succinyldihydrolipoyllysine + Thiamin diphosphate (R03316, EC 1.2.4.2). Catalysed by multifunctional 2-oxoglutarate metabolism enzyme: kgd. Alternatively: 2-Oxoglutarate + Enzyme N6-(lipoyl)lysine <=> [Dihydrolipoyllysine-residue succinyltransferase] S-succinyldihydrolipoyllysine + CO2 (R01700, EC 1.2.4.2). Catalysed by multifunctional 2-oxoglutarate metabolism enzyme: kgd.
Step 5: [Dihydrolipoyllysine-residue succinyltransferase] S-succinyldihydrolipoyllysine => Succinyl-CoA + Enzyme N6-(dihydrolipoyl)lysine. Succinyl-CoA + Enzyme N6-(dihydrolipoyl)lysine <=> CoA + [Dihydrolipoyllysine-residue succinyltransferase] S-succinyldihydrolipoyllysine (R02570, EC 2.3.1.61). Catalysed by multifunctional 2-oxoglutarate metabolism enzyme: kgd.
Step 6: Enzyme N6-(dihydrolipoyl)lysine <=> Enzyme N6-(lipoyl)lysine. Enzyme N6-(dihydrolipoyl)lysine + NAD+ <=> Enzyme N6-(lipoyl)lysine + NADH + H+ (R07618, EC 1.8.1.4). Catalysed by dihydrolipoyl dehydrogenase: ASPU41_13350.
Step 7: Succinyl-CoA <=> Succinate. ATP + Succinate + CoA <=> ADP + Orthophosphate + Succinyl-CoA (R00405, EC 6.2.1.5). Catalysed by succinyl-CoA synthetase alpha subunit: ASPU41_09600; succinyl-CoA synthetase beta subunit: ASPU41_09595.
Step 8: Succinate <=> Fumarate. Quinone + Succinate <=> Hydroquinone + Fumarate (R02164, EC 1.3.5.1). Catalysed by succinate dehydrogenase flavoprotein subunit: ASPU41_10955; succinate dehydrogenase iron-sulfur subunit: ASPU41_10950; succinate dehydrogenase cytochrome b subunit: ASPU41_10965; succinate dehydrogenase membrane anchor subunit: ASPU41_10960.
Step 9: Fumarate <=> (S)-Malate. (S)-Malate <=> Fumarate + H2O (R01082, EC 4.2.1.2). Catalysed by fumarate hydratase, class II: aspA (ASPU41_11215).
Step 10: (S)-Malate <=> Oxaloacetate. (S)-Malate + Quinone <=> Oxaloacetate + Hydroquinone (R00361, EC 1.1.5.4). Catalysed by malate dehydrogenase (quinone): ASPU41_18650.

## Valine/isoleucine biosynthesis, pyruvate => valine / 2-oxobutanoate => isoleucine (module M00019, complete in this genome)
Step 1: Pyruvate <=> (S)-2-Acetolactate. (S)-2-Acetolactate + CO2 <=> 2 Pyruvate (R00226, EC 2.2.1.6). Catalysed by acetolactate synthase I/II/III large subunit: ASPU41_09770, ASPU41_10310, ASPU41_18580; acetolactate synthase I/III small subunit: ASPU41_18575.
Step 2: (S)-2-Acetolactate <=> 3-Hydroxy-3-methyl-2-oxobutanoic acid (R05071, EC 1.1.1.86). Catalysed by ketol-acid reductoisomerase: ASPU41_18570.
Step 3: 3-Hydroxy-3-methyl-2-oxobutanoic acid => (R)-2,3-Dihydroxy-3-methylbutanoate. (R)-2,3-Dihydroxy-3-methylbutanoate + NADP+ <=> 3-Hydroxy-3-methyl-2-oxobutanoic acid + NADPH + H+ (R04440, EC 1.1.1.86). Catalysed by ketol-acid reductoisomerase: ASPU41_18570.
- Alternative to steps 2-3: (S)-2-Acetolactate => (R)-2,3-Dihydroxy-3-methylbutanoate. (R)-2,3-Dihydroxy-3-methylbutanoate + NADP+ <=> (S)-2-Acetolactate + NADPH + H+ (R04439, EC 1.1.1.86). Catalysed by ketol-acid reductoisomerase: ASPU41_18570.
Step 4: (R)-2,3-Dihydroxy-3-methylbutanoate <=> 3-Methyl-2-oxobutanoic acid. (R)-2,3-Dihydroxy-3-methylbutanoate <=> 3-Methyl-2-oxobutanoic acid + H2O (R04441, EC 4.2.1.9). Catalysed by dihydroxy-acid dehydratase: ASPU41_18585, ASPU41_20215, ASPU41_21055, ASPU41_21485.
Step 5: 3-Methyl-2-oxobutanoic acid <=> L-Valine. L-Valine + 2-Oxoglutarate <=> 3-Methyl-2-oxobutanoic acid + L-Glutamate (R01214, EC 2.6.1.42). Catalysed by branched-chain amino acid aminotransferase: ASPU41_18530.
Step 6: New starting compound: 2-Oxobutanoate <=> (S)-2-Aceto-2-hydroxybutanoate. Pyruvate + 2-Oxobutanoate <=> (S)-2-Aceto-2-hydroxybutanoate + CO2 (R08648, EC 2.2.1.6). Catalysed by acetolactate synthase I/II/III large subunit: ASPU41_09770, ASPU41_10310, ASPU41_18580; acetolactate synthase I/III small subunit: ASPU41_18575.
Step 7: (S)-2-Aceto-2-hydroxybutanoate <=> (R)-3-Hydroxy-3-methyl-2-oxopentanoate (R05069, EC 1.1.1.86). Catalysed by ketol-acid reductoisomerase: ASPU41_18570.
Step 8: (R)-3-Hydroxy-3-methyl-2-oxopentanoate => (R)-2,3-Dihydroxy-3-methylpentanoate. (R)-2,3-Dihydroxy-3-methylpentanoate + NADP+ <=> (R)-3-Hydroxy-3-methyl-2-oxopentanoate + NADPH + H+ (R05068, EC 1.1.1.86). Catalysed by ketol-acid reductoisomerase: ASPU41_18570.
Step 9: (R)-2,3-Dihydroxy-3-methylpentanoate <=> (S)-3-Methyl-2-oxopentanoic acid. (R)-2,3-Dihydroxy-3-methylpentanoate <=> (S)-3-Methyl-2-oxopentanoic acid + H2O (R05070, EC 4.2.1.9). Catalysed by dihydroxy-acid dehydratase: ASPU41_18585, ASPU41_20215, ASPU41_21055, ASPU41_21485.
Step 10: (S)-3-Methyl-2-oxopentanoic acid <=> L-Isoleucine. L-Isoleucine + 2-Oxoglutarate <=> (S)-3-Methyl-2-oxopentanoic acid + L-Glutamate (R02199, EC 2.6.1.42). Catalysed by branched-chain amino acid aminotransferase: ASPU41_18530.

## De novo purine biosynthesis, PRPP + glutamine => IMP (module M00048, complete in this genome)
Step 1: 5-Phospho-alpha-D-ribose 1-diphosphate + L-Glutamine <=> 5-Phosphoribosylamine. 5-Phosphoribosylamine + Diphosphate + L-Glutamate <=> L-Glutamine + 5-Phospho-alpha-D-ribose 1-diphosphate + H2O (R01072, EC 2.4.2.14). Catalysed by amidophosphoribosyltransferase: ASPU41_03935.
Step 2: 5-Phosphoribosylamine <=> 5'-Phosphoribosylglycinamide. ATP + 5-Phosphoribosylamine + Glycine <=> ADP + Orthophosphate + 5'-Phosphoribosylglycinamide (R04144, EC 6.3.4.13). Catalysed by phosphoribosylamine---glycine ligase: ASPU41_02770.
Step 3: 5'-Phosphoribosylglycinamide <=> 5'-Phosphoribosyl-N-formylglycinamide. 10-Formyltetrahydrofolate + 5'-Phosphoribosylglycinamide <=> Tetrahydrofolate + 5'-Phosphoribosyl-N-formylglycinamide (R04325, EC 2.1.2.2). Catalysed by phosphoribosylglycinamide formyltransferase 1: ASPU41_10790.
Step 4: 5'-Phosphoribosyl-N-formylglycinamide <=> 2-(Formamido)-N1-(5'-phosphoribosyl)acetamidine. ATP + 5'-Phosphoribosyl-N-formylglycinamide + L-Glutamine + H2O <=> ADP + Orthophosphate + 2-(Formamido)-N1-(5'-phosphoribosyl)acetamidine + L-Glutamate (R04463, EC 6.3.5.3). Catalysed by phosphoribosylformylglycinamidine synthase subunit PurS: ASPU41_08380; phosphoribosylformylglycinamidine synthase subunit PurQ / glutaminase: ASPU41_08375; phosphoribosylformylglycinamidine synthase subunit PurL: ASPU41_08370.
Step 5: 2-(Formamido)-N1-(5'-phosphoribosyl)acetamidine <=> Aminoimidazole ribotide. ATP + 2-(Formamido)-N1-(5'-phosphoribosyl)acetamidine <=> ADP + Orthophosphate + Aminoimidazole ribotide (R04208, EC 6.3.3.1). Catalysed by phosphoribosylformylglycinamidine cyclo-ligase: ASPU41_03940.
Step 6: Aminoimidazole ribotide <=> 5-Carboxyamino-1-(5-phospho-D-ribosyl)imidazole. ATP + Aminoimidazole ribotide + HCO3- <=> ADP + Orthophosphate + 5-Carboxyamino-1-(5-phospho-D-ribosyl)imidazole (R07404, EC 6.3.4.18). Catalysed by 5-(carboxyamino)imidazole ribonucleotide synthase: ASPU41_11260.
Step 7: 5-Carboxyamino-1-(5-phospho-D-ribosyl)imidazole <=> 1-(5-Phospho-D-ribosyl)-5-amino-4-imidazolecarboxylate (R07405, EC 5.4.99.18). Catalysed by 5-(carboxyamino)imidazole ribonucleotide mutase: ASPU41_11255.
Step 8: 1-(5-Phospho-D-ribosyl)-5-amino-4-imidazolecarboxylate <=> 1-(5'-Phosphoribosyl)-5-amino-4-(N-succinocarboxamide)-imidazole. ATP + 1-(5-Phospho-D-ribosyl)-5-amino-4-imidazolecarboxylate + L-Aspartate <=> ADP + Orthophosphate + 1-(5'-Phosphoribosyl)-5-amino-4-(N-succinocarboxamide)-imidazole (R04591, EC 6.3.2.6). Catalysed by phosphoribosylaminoimidazole-succinocarboxamide synthase: ASPU41_02765.
Step 9: 1-(5'-Phosphoribosyl)-5-amino-4-(N-succinocarboxamide)-imidazole <=> 1-(5'-Phosphoribosyl)-5-amino-4-imidazolecarboxamide. 1-(5'-Phosphoribosyl)-5-amino-4-(N-succinocarboxamide)-imidazole <=> Fumarate + 1-(5'-Phosphoribosyl)-5-amino-4-imidazolecarboxamide (R04559, EC 4.3.2.2). Catalysed by adenylosuccinate lyase: ASPU41_05145.
Step 10: 1-(5'-Phosphoribosyl)-5-amino-4-imidazolecarboxamide <=> 1-(5'-Phosphoribosyl)-5-formamido-4-imidazolecarboxamide. 10-Formyltetrahydrofolate + 1-(5'-Phosphoribosyl)-5-amino-4-imidazolecarboxamide <=> Tetrahydrofolate + 1-(5'-Phosphoribosyl)-5-formamido-4-imidazolecarboxamide (R04560, EC 2.1.2.3). Catalysed by phosphoribosylaminoimidazolecarboxamide formyltransferase / IMP cyclohydrolase: ASPU41_10800.
Step 11: 1-(5'-Phosphoribosyl)-5-formamido-4-imidazolecarboxamide <=> IMP. IMP + H2O <=> 1-(5'-Phosphoribosyl)-5-formamido-4-imidazolecarboxamide (R01127, EC 3.5.4.10). Catalysed by phosphoribosylaminoimidazolecarboxamide formyltransferase / IMP cyclohydrolase: ASPU41_10800.

## Histidine biosynthesis, PRPP => histidine (module M00026, complete in this genome)
Step 1: 5-Phospho-alpha-D-ribose 1-diphosphate <=> 1-(5-Phospho-D-ribosyl)-ATP. 1-(5-Phospho-D-ribosyl)-ATP + Diphosphate <=> ATP + 5-Phospho-alpha-D-ribose 1-diphosphate (R01071, EC 2.4.2.17). Catalysed by ATP phosphoribosyltransferase: ASPU41_13730.
Step 2: 1-(5-Phospho-D-ribosyl)-ATP <=> Phosphoribosyl-AMP. 1-(5-Phospho-D-ribosyl)-ATP + H2O <=> Phosphoribosyl-AMP + Diphosphate (R04035, EC 3.6.1.31). Catalysed by phosphoribosyl-ATP pyrophosphohydrolase: ASPU41_13725.
Step 3: Phosphoribosyl-AMP <=> 5-(5-Phospho-D-ribosylaminoformimino)-1-(5-phosphoribosyl)-imidazole-4-carboxamide. Phosphoribosyl-AMP + H2O <=> 5-(5-Phospho-D-ribosylaminoformimino)-1-(5-phosphoribosyl)-imidazole-4-carboxamide (R04037, EC 3.5.4.19). Catalysed by phosphoribosyl-AMP cyclohydrolase: ASPU41_13745.
Step 4: 5-(5-Phospho-D-ribosylaminoformimino)-1-(5-phosphoribosyl)-imidazole-4-carboxamide <=> N-(5'-Phospho-D-1'-ribulosylformimino)-5-amino-1-(5''-phospho-D-ribosyl)-4-imidazolecarboxamide (R04640, EC 5.3.1.16). Catalysed by phosphoribosyl isomerase A: ASPU41_12600.
Step 5: N-(5'-Phospho-D-1'-ribulosylformimino)-5-amino-1-(5''-phospho-D-ribosyl)-4-imidazolecarboxamide <=> D-erythro-1-(Imidazol-4-yl)glycerol 3-phosphate. N-(5'-Phospho-D-1'-ribulosylformimino)-5-amino-1-(5''-phospho-D-ribosyl)-4-imidazolecarboxamide + L-Glutamine <=> D-erythro-1-(Imidazol-4-yl)glycerol 3-phosphate + 1-(5'-Phosphoribosyl)-5-amino-4-imidazolecarboxamide + L-Glutamate (R04558, EC 4.3.2.10). Catalysed by imidazole glycerol-phosphate synthase subunit HisF: ASPU41_13735; imidazole glycerol-phosphate synthase subunit HisH: ASPU41_12595.
Step 6: D-erythro-1-(Imidazol-4-yl)glycerol 3-phosphate <=> 3-(Imidazol-4-yl)-2-oxopropyl phosphate. D-erythro-1-(Imidazol-4-yl)glycerol 3-phosphate <=> 3-(Imidazol-4-yl)-2-oxopropyl phosphate + H2O (R03457, EC 4.2.1.19). Catalysed by imidazoleglycerol-phosphate dehydratase: ASPU41_12590.
Step 7: 3-(Imidazol-4-yl)-2-oxopropyl phosphate <=> L-Histidinol phosphate. L-Histidinol phosphate + 2-Oxoglutarate <=> 3-(Imidazol-4-yl)-2-oxopropyl phosphate + L-Glutamate (R03243, EC 2.6.1.9). Catalysed by histidinol-phosphate aminotransferase: ASPU41_05125, ASPU41_10320, ASPU41_12585.
Step 8: L-Histidinol phosphate <=> L-Histidinol. L-Histidinol phosphate + H2O <=> L-Histidinol + Orthophosphate (R03013, EC 3.1.3.15). Catalysed by histidinol-phosphatase: ASPU41_19245, ASPU41_20495.
Step 9: L-Histidinol <=> L-Histidinal. L-Histidinol + NAD+ <=> L-Histidinal + NADH + H+ (R03012, EC 1.1.1.23). Catalysed by histidinol dehydrogenase: ASPU41_13235.
Step 10: L-Histidinal <=> L-Histidine. L-Histidinal + H2O + NAD+ <=> L-Histidine + NADH + H+ (R01163, EC 1.1.1.23). Catalysed by histidinol dehydrogenase: ASPU41_13235.

## Gluconeogenesis, oxaloacetate => fructose-6P (module M00003, complete in this genome)
Step 1: Oxaloacetate <=> Phosphoenolpyruvate. GTP + Oxaloacetate <=> GDP + Phosphoenolpyruvate + CO2 (R00431, EC 4.1.1.32). Catalysed by phosphoenolpyruvate carboxykinase (GTP): ASPU41_08955. Alternatively: ITP + Oxaloacetate <=> IDP + Phosphoenolpyruvate + CO2 (R00726, EC 4.1.1.32). Catalysed by phosphoenolpyruvate carboxykinase (GTP): ASPU41_08955.
Step 2: Phosphoenolpyruvate <=> 2-Phospho-D-glycerate. Reaction R00658 (ASPU41_11045), as in step 9 of module M00001.
Step 3: 2-Phospho-D-glycerate <=> 3-Phospho-D-glycerate. Reaction R01518 (ASPU41_09140), as in step 8 of module M00001.
Step 4: 3-Phospho-D-glycerate <=> 3-Phospho-D-glyceroyl phosphate. Reaction R01512 (pgk), as in step 7 of module M00001.
Step 5: 3-Phospho-D-glyceroyl phosphate <=> D-Glyceraldehyde 3-phosphate. Reaction R01061 (ASPU41_06130, ASPU41_15485, ASPU41_17900, ASPU41_16435), as in step 6 of module M00001. Alternatively: Reaction R01063 (ASPU41_16435), as in step 6 of module M00001.
Step 6: D-Glyceraldehyde 3-phosphate <=> Glycerone phosphate. Reaction R01015 (ASPU41_15495), as in step 5 of module M00001.
Step 7: Glycerone phosphate + D-Glyceraldehyde 3-phosphate <=> D-Fructose 1,6-bisphosphate. Reaction R01068 (ASPU41_06110, ASPU41_08260), as in step 4 of module M00001.
Step 8: D-Fructose 1,6-bisphosphate <=> D-Fructose 6-phosphate. D-Fructose 1,6-bisphosphate + H2O <=> D-Fructose 6-phosphate + Orthophosphate (R00762, EC 3.1.3.11). Catalysed by fructose-1,6-bisphosphatase II: ASPU41_11230.

## Lysine biosynthesis, succinyl-DAP pathway, aspartate => lysine (module M00016, complete in this genome)
Step 1: L-Aspartate <=> 4-Phospho-L-aspartate. ATP + L-Aspartate <=> ADP + 4-Phospho-L-aspartate (R00480, EC 2.7.2.4). Catalysed by aspartate kinase: ASPU41_08425.
Step 2: 4-Phospho-L-aspartate <=> L-Aspartate 4-semialdehyde. L-Aspartate 4-semialdehyde + Orthophosphate + NADP+ <=> 4-Phospho-L-aspartate + NADPH + H+ (R02291, EC 1.2.1.11). Catalysed by aspartate-semialdehyde dehydrogenase: ASPU41_01090.
Step 3: L-Aspartate 4-semialdehyde <=> (2S,4S)-4-Hydroxy-2,3,4,5-tetrahydrodipicolinate. L-Aspartate 4-semialdehyde + Pyruvate <=> (2S,4S)-4-Hydroxy-2,3,4,5-tetrahydrodipicolinate + H2O (R10147, EC 4.3.3.7). Catalysed by 4-hydroxy-tetrahydrodipicolinate synthase: ASPU41_03410, ASPU41_03700, ASPU41_12495.
Step 4: (2S,4S)-4-Hydroxy-2,3,4,5-tetrahydrodipicolinate <=> 2,3,4,5-Tetrahydrodipicolinate. 2,3,4,5-Tetrahydrodipicolinate + NAD+ + H2O <=> (2S,4S)-4-Hydroxy-2,3,4,5-tetrahydrodipicolinate + NADH + H+ (R04198, EC 1.17.1.8). Catalysed by 4-hydroxy-tetrahydrodipicolinate reductase: ASPU41_12470. Alternatively: 2,3,4,5-Tetrahydrodipicolinate + NADP+ + H2O <=> (2S,4S)-4-Hydroxy-2,3,4,5-tetrahydrodipicolinate + NADPH + H+ (R04199, EC 1.17.1.8). Catalysed by 4-hydroxy-tetrahydrodipicolinate reductase: ASPU41_12470.
Step 5: 2,3,4,5-Tetrahydrodipicolinate <=> N-Succinyl-2-L-amino-6-oxoheptanedioate. Succinyl-CoA + 2,3,4,5-Tetrahydrodipicolinate + H2O <=> CoA + N-Succinyl-2-L-amino-6-oxoheptanedioate (R04365, EC 2.3.1.117). Catalysed by 2,3,4,5-tetrahydropyridine-2,6-dicarboxylate N-succinyltransferase: ASPU41_00055.
Step 6: N-Succinyl-2-L-amino-6-oxoheptanedioate <=> N-Succinyl-LL-2,6-diaminoheptanedioate. N-Succinyl-LL-2,6-diaminoheptanedioate + 2-Oxoglutarate <=> N-Succinyl-2-L-amino-6-oxoheptanedioate + L-Glutamate (R04475, EC 2.6.1.17). Catalysed by acetylornithine/N-succinyldiaminopimelate aminotransferase: argD (ASPU41_12780); N-succinyldiaminopimelate aminotransferase: ASPU41_18385.
Step 7: N-Succinyl-LL-2,6-diaminoheptanedioate <=> LL-2,6-Diaminoheptanedioate. N-Succinyl-LL-2,6-diaminoheptanedioate + H2O <=> Succinate + LL-2,6-Diaminoheptanedioate (R02734, EC 3.5.1.18). Catalysed by succinyl-diaminopimelate desuccinylase: ASPU41_00050.
Step 8: LL-2,6-Diaminoheptanedioate <=> meso-2,6-Diaminoheptanedioate (R02735, EC 5.1.1.7). Catalysed by diaminopimelate epimerase: ASPU41_12555.
Step 9: meso-2,6-Diaminoheptanedioate <=> L-Lysine. meso-2,6-Diaminoheptanedioate <=> L-Lysine + CO2 (R00451, EC 4.1.1.20). Catalysed by diaminopimelate decarboxylase: ASPU41_19070.

## Deoxyribonucleotide biosynthesis, ADP/GDP/CDP/UDP => dATP/dGTP/dCTP/dUTP (module M00053, complete in this genome)
Step 1: ADP <=> dADP. dADP + Thioredoxin disulfide + H2O <=> Thioredoxin + ADP (R02017, EC 1.17.4.1). Catalysed by ribonucleoside-diphosphate reductase alpha chain: ASPU41_17510; ribonucleoside-diphosphate reductase beta chain: ASPU41_17505.
Step 2: dADP <=> dATP. ATP + dADP <=> ADP + dATP (R01137, EC 2.7.4.6). Catalysed by nucleoside-diphosphate kinase: ASPU41_17685.
Step 3: New starting compound: GDP <=> dGDP. dGDP + Thioredoxin disulfide + H2O <=> GDP + Thioredoxin (R02019, EC 1.17.4.1). Catalysed by ribonucleoside-diphosphate reductase alpha chain: ASPU41_17510; ribonucleoside-diphosphate reductase beta chain: ASPU41_17505.
Step 4: dGDP <=> dGTP. ATP + dGDP <=> ADP + dGTP (R01857, EC 2.7.4.6). Catalysed by nucleoside-diphosphate kinase: ASPU41_17685.
Step 5: New starting compound: CDP <=> dCDP. dCDP + Thioredoxin disulfide + H2O <=> Thioredoxin + CDP (R02024, EC 1.17.4.1). Catalysed by ribonucleoside-diphosphate reductase alpha chain: ASPU41_17510; ribonucleoside-diphosphate reductase beta chain: ASPU41_17505.
Step 6: dCDP <=> dCTP. ATP + dCDP <=> ADP + dCTP (R02326, EC 2.7.4.6). Catalysed by nucleoside-diphosphate kinase: ASPU41_17685.
Step 7: New starting compound: UDP <=> dUDP. dUDP + Thioredoxin disulfide + H2O <=> Thioredoxin + UDP (R02018, EC 1.17.4.1). Catalysed by ribonucleoside-diphosphate reductase alpha chain: ASPU41_17510; ribonucleoside-diphosphate reductase beta chain: ASPU41_17505.
Step 8: dUDP <=> dUTP. ATP + dUDP <=> ADP + dUTP (R02331, EC 2.7.4.6). Catalysed by nucleoside-diphosphate kinase: ASPU41_17685.

## Benzoate degradation, benzoate => catechol / methylbenzoate => methylcatechol (module M00551, complete in this genome)
Step 1: Benzoate <=> (1R,6S)-1,6-Dihydroxycyclohexa-2,4-diene-1-carboxylate. Benzoate + NADH + H+ + Oxygen <=> (1R,6S)-1,6-Dihydroxycyclohexa-2,4-diene-1-carboxylate + NAD+ (R05621, EC 1.14.12.10). Catalysed by benzoate/toluate 1,2-dioxygenase subunit alpha: ASPU41_14640; benzoate/toluate 1,2-dioxygenase subunit beta: ASPU41_14635; benzoate/toluate 1,2-dioxygenase reductase component: ASPU41_14630.
Step 2: (1R,6S)-1,6-Dihydroxycyclohexa-2,4-diene-1-carboxylate <=> Catechol. (1R,6S)-1,6-Dihydroxycyclohexa-2,4-diene-1-carboxylate + NAD+ <=> Catechol + NADH + CO2 + H+ (R00813, EC 1.3.1.25). Catalysed by dihydroxycyclohexadiene carboxylate dehydrogenase: benD (ASPU41_14625).
Step 3: New starting compound: Toluate <=> cis-1,2-Dihydroxy-4-methylcyclohexa-3,5-diene-1-carboxylate. Toluate + Oxygen + NADH + H+ <=> cis-1,2-Dihydroxy-4-methylcyclohexa-3,5-diene-1-carboxylate + NAD+ (R05290, EC 1.14.12.-). Catalysed by benzoate/toluate 1,2-dioxygenase subunit alpha: ASPU41_14640; benzoate/toluate 1,2-dioxygenase subunit beta: ASPU41_14635; benzoate/toluate 1,2-dioxygenase reductase component: ASPU41_14630.
